hypotaurine degradation in an organism or community that the file does not name
Subsystem of GCA_010120595.1 (dienerlab/2026_strain_course), a genome-scale metabolic model of an organism or community that the file does not name. It holds 23 reactions and 1 gene.

- H2O + NADP + 2,5-Dioxopentanoate <=> 2 H+ + NADPH + 2-Oxoglutarate in the cytosol. 2,5-dioxopentanoate:NADP+ 5-oxidoreductase (EC 1.2.1.26), encoded by CP038020_1_1807. KEGG R00264; MetaNetX MNXR106443.
- H2O + NAD + Acetaldehyde => 2 H+ + NADH + Acetate in the cytosol. Acetaldehyde:NAD+ oxidoreductase (EC 1.2.1.5), encoded by CP038020_1_1807. KEGG R00710; MetaNetX MNXR95749.
- 2 H+ + NADH + beta-Alanine <=> H2O + NAD + 3-Aminopropanal in the cytosol. 3-aminopropanal:NAD+ oxidoreductase (EC 1.2.1.5), encoded by CP038020_1_1807. KEGG R00904; MetaNetX MNXR95748.
- H2O + NAD + D-Glyceraldehyde => 2 H+ + NADH + Glycerate in the cytosol. D-Glyceraldehyde:NAD+ oxidoreductase (EC 1.2.1.3), encoded by CP038020_1_1807. KEGG R01752; MetaNetX MNXR100310.
- H2O + NADP + 4-Aminobutanal => 2 H+ + NADPH + GABA in the cytosol. 4-Aminobutyraldehyde:NAD+ oxidoreductase (EC 1.2.1.3), encoded by CP038020_1_1807. KEGG R01986; MetaNetX MNXR94991.
- H2O + NAD + 4-Aminobutanal => 2 H+ + NADH + GABA in the cytosol. 4-aminobutanal:NAD+ 1-oxidoreductase (EC 1.2.1.3), encoded by CP038020_1_1807. KEGG R02549; MetaNetX MNXR95191.
- H2O + NAD + Indoleacetaldehyde <=> 2 H+ + NADH + Indoleacetate in the cytosol. Indole-3-acetaldehyde:NAD+ oxidoreductase (EC 1.2.1.3), encoded by CP038020_1_1807. KEGG R02678; MetaNetX MNXR95744.
- H2O + NAD + 2-Propyn-1-al <=> 2 H+ + NADH + Propynoate in the cytosol. 2-Propyn-1-al:NAD+ oxidoreductase (EC 1.2.1.3), encoded by CP038020_1_1807. KEGG R02940; MetaNetX MNXR107839.
- 2 H2O + NAD + Glucurone => 3 H+ + NADH + D-Glucarate in the cytosol. D-Glucuronolactone:NAD+ oxidoreductase (EC 1.2.1.3), encoded by CP038020_1_1807. KEGG R02957; MetaNetX MNXR95753.
- H2O + NAD + 4-Trimethylammoniobutanal <=> 2 H+ + NADH + gamma-butyrobetaine in the cytosol. 4-Trimethylammoniobutanal:NAD+ 1-oxidoreductase (EC 1.2.1.3), encoded by CP038020_1_1807. KEGG R03283; MetaNetX MNXR108074.
- H2O + NAD + Protocatechuatealdehyde <=> 2 H+ + NADH + Homoprotocatechuate in the cytosol. 3,4-Dihydroxyphenylacetaldehyde:NAD+ oxidoreductase (EC 1.2.1.5), encoded by CP038020_1_1807. KEGG R03300; MetaNetX MNXR94831.
- H2O + NAD + 3-Oxo-2-methylpropanoate <=> 2 H+ + NADH + Methylmalonate in the cytosol. (S)-Methylmalonate semialdehyde:NAD+ oxidoreductase (EC 1.2.1.3), encoded by CP038020_1_1807.
- H2O + NAD + Imidazole acetaldehyde <=> 2 H+ + NADH + 4-Imidazoleacetate in the cytosol. Imidazole acetaldehyde:NAD+ oxidoreductase (EC 1.2.1.3), encoded by CP038020_1_1807. KEGG R04065; MetaNetX MNXR95745.
- H2O + NAD + 3alpha,7alpha-Dihydroxy-5beta-cholestan-26-al <=> 2 H+ + NADH + 3alpha,7alpha-Dihydroxy-5beta-cholestanate in the cytosol. 3alpha,7alpha-Dihydroxy-5beta-cholestan-26-al:NAD+ oxidoreductase (EC 1.2.1.3), encoded by CP038020_1_1807. KEGG R04506; MetaNetX MNXR108934.
- H2O + NAD + 3,4-Dihydroxymandelaldehyde <=> 2 H+ + NADH + Dihydroxymandelic acid in the cytosol. 3,4-Dihydroxymandelaldehyde:NAD+ oxidoreductase (EC 1.2.1.5), encoded by CP038020_1_1807. KEGG R04882; MetaNetX MNXR109188.
- H2O + NAD + 3-Methoxy-4-hydroxyphenylglycolaldehyde <=> 2 H+ + NADH + Vanillylmandelic acid in the cytosol. 3-Methoxy-4-hydroxyphenylglycolaldehyde:NAD+ oxidoreductase (EC 1.2.1.5), encoded by CP038020_1_1807. KEGG R04891; MetaNetX MNXR109196.
- H2O + NAD + 5-Hydroxyindoleacetaldehyde <=> 2 H+ + NADH + 5-Hydroxyindoleacetate in the cytosol. 5-Hydroxyindoleacetaldehyde:NAD+ oxidoreductase (EC 1.2.1.3), encoded by CP038020_1_1807. KEGG R04903; MetaNetX MNXR109205.
- H2O + NAD + N4-Acetylaminobutanal <=> 2 H+ + NADH + 4-Acetamidobutanoate in the cytosol. N4-Acetylaminobutanal:NAD+ oxidoreductase (EC 1.2.1.3), encoded by CP038020_1_1807. KEGG R05050; MetaNetX MNXR101805.
- H2O + NAD + 2-Chloroethanal <=> 2 H+ + NADH + Chloroacetic acid in the cytosol. Chloroacetaldehyde:NAD+ oxidoreductase (EC 1.2.1.3), no gene assigned. KEGG R05286; MetaNetX MNXR109457.
- H2O + NAD + Perillaldehyde <=> 2 H+ + NADH + Perillic acid in the cytosol. Aldehyde:NAD+ oxidoreductase (EC 1.2.1.3), encoded by CP038020_1_1807. KEGG R06366; MetaNetX MNXR110183.
- H2O + NAD + octanal <=> 2 H+ + NADH + octanoate in the cytosol. 1-octanal dehydrogenase (NAD+) (EC 1.2.1.3), encoded by CP038020_1_1807. MetaNetX MNXR95760.
- H2O + NAD + 1-Octanal <=> 2 H+ + NADH + octanoate in the cytosol. fatty aldehyde dehydrogenase (EC 1.2.1.3), encoded by CP038020_1_1807.
- H2O + NAD + 3-Butyn-1-al <=> 2 H+ + NADH + 3-Butynoate in the cytosol. 3-Butyn-1-al:NAD+ oxidoreductase (EC 1.2.1.3), encoded by CP038020_1_1807.